One subsystem of KBase model GCF_000214375.1, a genome-scale metabolic model of Treponema primitia ZAS-2: 6 reactions and 7 genes.
The model file names no subsystems; reactions are grouped by the subsystem or pathway that their identifiers have in BiGG, VMH, KEGG or MetaCyc, so a group may be only a fragment of its pathway.

reaction | equation | compartment | EC | gene rule | PMID
Biotin synthase | S-Adenosyl-L-methionine + S + Dethiobiotin -> L-Methionine + H+ + BIOT + 5'-Deoxyadenosine | cytosol | 2.8.1.6 | TREPR_RS01735 | -
2C-methyl-D-erythritol 2,4 cyclodiphosphate dehydratase | NADH + H+ + 2-C-methyl-D-erythritol2-4-cyclodiphosphate -> H2O + NAD + 1-Hydroxy-2-methyl-2-butenyl 4-diphosphate | cytosol | - | TREPR_RS06855 | -
thiazole phosphate synthesis | ATP + L-Tyrosine + L-Cysteine + 1-deoxy-D-xylulose5-phosphate -> H2O + CO2 + PPi + AMP + L-Alanine + 2 H+ + 4-Methyl-5--2-phosphoethyl-thiazole + 4-Hydroxy-benzylalcohol | cytosol | - | TREPR_RS06500 and TREPR_RS01995 and TREPR_RS06175 and TREPR_RS04835 and TREPR_RS00160 | -
4-amino-2-methyl-5-phosphomethylpyrimidine synthetase | H2O + NAD + AIR -> NADH + 2 Formate + 4 H+ + 4-Amino-5-phosphomethyl-2-methylpyrimidine | cytosol | - | - | -
S-adenosylmethione:2-demethylmenaquinone methyltransferase | S-Adenosyl-L-methionine + 2-Demethylmenaquinone 8 -> S-Adenosyl-homocysteine + H+ + Menaquinone 8 | cytosol | - | - | -
protoporphyrinogen oxidase (anaerobic) | 3 Fumarate + ProtoporphyrinogenIX -> 3 Succinate + Protoporphyrin | cytosol | 1.3.3.4 | - | -

Genes: TREPR_RS01735, TREPR_RS06855, TREPR_RS06500, TREPR_RS01995, TREPR_RS06175, TREPR_RS04835, TREPR_RS00160

Subsystem: Cofactor and Prosthetic Group Biosynthesis